One subsystem of KBase model GCF_001307195.1, a genome-scale metabolic model of Acinetobacter equi: 10 reactions.
The model file names no subsystems; reactions are grouped by the subsystem or pathway that their identifiers have in BiGG, VMH, KEGG or MetaCyc, so a group may be only a fragment of its pathway.

1. LPS heptose kinase I (LPS core synthesis)
   ATP + heptosyl-heptosyl-kdo2-lipidA → ADP + 4 H+ + phospho-heptosyl-heptosyl-kdo2-lipidA  (cytosol)

2. heptosyltransferase III (LPS core synthesis)
   ADP-L-glycero-D-manno-heptose + phospho-heptosyl-heptosyl-kdo2-lipidA → ADP + heptosyl-phospho-heptosyl-heptosyl-kdo2-lipidA  (cytosol)

3. LPS heptose kinase II (LPS core synthesis)
   ATP + heptosyl-phospho-heptosyl-heptosyl-kdo2-lipidA → ADP + H+ + phospho-heptosyl-phospho-heptosyl-heptosyl-kdo2-lipidA  (cytosol)

4. 3-deoxy-D-manno-octulosonic acid transferase III (LPS core biosynthesis)
   CMP-KDO + phospho-heptosyl-phospho-heptosyl-heptosyl-kdo2-lipidA → CMP + H+ + kdo-phospho-heptosyl-phospho-heptosyl-heptosyl-kdo2-lipidA  (cytosol)

5. rhamnosyltransferase I (LPS core biosynthesis)
   4 H+ + dTDP-rhamnose + kdo-phospho-heptosyl-phospho-heptosyl-heptosyl-kdo2-lipidA → dTDP + inner core oligosaccharide lipid A  (cytosol)

6. glucosyltransferase I (LPS core synthesis)
   UDP-glucose + inner core oligosaccharide lipid A → UDP + 4 H+ + glucosyl-inner core oligosaccharide lipid A  (cytosol)

7. galactosyltransferase I (LPS core synthesis)
   UDP-glucose + glucosyl-inner core oligosaccharide lipid A → UDP + galactosyl-glucosyl-inner core oligosaccharide lipid A  (cytosol)

8. glucosyltransferase II (LPS core synthesis)
   UDP-glucose + galactosyl-glucosyl-inner core oligosaccharide lipid A → UDP + glucosyl-galactosyl-glucosyl-inner core oligosaccharide lipid A  (cytosol)

9. glucosyltransferase III (LPS core synthesis)
   UDP-glucose + glucosyl-galactosyl-glucosyl-inner core oligosaccharide lipid A → UDP + glucosyl-glucosyl-galactosyl-glucosyl-inner core oligosaccharide lipid A  (cytosol)

10. heptosyltransferase IV (LPS core synthesis)
   ADP-L-glycero-D-manno-heptose + glucosyl-glucosyl-galactosyl-glucosyl-inner core oligosaccharide lipid A → ADP + core oligosaccharide lipid A  (cytosol)

Subsystem: Lipopolysaccharide Biosynthesis / Recycling